1006543.3 (emmamglass/PATHGENN): Nitrogen metabolism
Organism: Staphylococcus aureus subsp. aureus T0131
4 reactions and 12 genes.
The model file names no subsystems; reactions are grouped by the subsystem or pathway that their identifiers have in BiGG, VMH, KEGG or MetaCyc, so a group may be only a fragment of its pathway.
The model names genes by KEGG entries, such as sac:SACOL0922. These are probably homologs, not this organism's own genes.

reaction | equation | compartment | EC | gene rule | PMID
ethylnitronate:oxygen 2-oxidoreductase (nitrite-forming) | Ethylnitronate + FMNH2 + O2 + H+ <=> FMN + Acetaldehyde + H2O + Nitrite | cytosol | 1.13.12.16 | sac:SACOL0922 or llg:44548918_01433 | -
ammonium-hydroxide:NADP+ oxidoreductase | Nitrite + 3 NADH + 4 H+ => NH4OH + H2O + 3 NAD | cytosol | 1.7.1.4 | sac:SACOL2397 or tma:TM0754 or sac:SACOL2398 or psyt:DSAG12_01131 | -
ATP:carbamate phosphotransferase | Carbamate + ATP <=> ADP + Carbamoylphosphate | cytosol | 2.7.2.2 | sas:SAS1137 or haxi:HAALTHF_04080n or sut:SAT0131_02898 or sah:SaurJH1_1253 or sau:SA1045 | -
reduced ferredoxin:dinitrogen oxidoreductase (ATP-hydrolysing) | N2 + 16 H2O + 16 ATP + 8 Reducedferredoxin <=> H2 + 16 ADP + 16 Phosphate + 2 NH3 + 6 H+ + 8 Oxidizedferredoxin | cytosol | 1.18.6.1 | mfs:MFS40622_1279 | -

Genes: sac:SACOL2397, tma:TM0754, sac:SACOL2398, psyt:DSAG12_01131, sac:SACOL0922, llg:44548918_01433, sas:SAS1137, haxi:HAALTHF_04080n, sut:SAT0131_02898, sah:SaurJH1_1253, sau:SA1045, mfs:MFS40622_1279